One subsystem of AGORA2 Escherichia coli FRIK1997, a genome-scale metabolic model of Escherichia coli FRIK1997, version 2.01: 19 reactions and 13 genes.

1. 8-amino-7-oxononanoate synthase, EC 2.3.1.47
   L-alanine + H+ + Pimeloyl-CoA ⇌ 8-Amino-7-oxononanoate + CO2 + CoA  (cytosol)

2. adenosylmethionine-8-amino-7-oxononanoate transaminase, EC 2.6.1.62
   8-Amino-7-oxononanoate + S-Adenosyl-L-methionine ⇌ S-Adenosyl-4-methylthio-2-oxobutanoate + 7,8-Diaminononanoate  (cytosol)
   Genes: 1005480.3.1015.peg

3. dethiobiotin synthase, EC 6.3.3.3
   ATP + CO2 + 7,8-Diaminononanoate → ADP + Dethiobiotin + 3 H+ + phosphate  (cytosol)
   Genes: 1005480.3.1019.peg or 1005480.3.2266.peg

4. Biotin synthase, EC 2.8.1.6
   S-Adenosyl-L-methionine + Dethiobiotin + Sulfur → Biotin + 5-Deoxyadenosine + H+ + L-methionine  (cytosol)
   Genes: 1005480.3.1016.peg

5. Biotin-amide amidohydrolase
   Biotin amide + H2O ⇌ Biotin + Ammonium  (cytosol)
   Genes: WP_001301638.1 or BC48_RS26690

6. Biotin sulfoxide reductase, EC 1.-.-.-
   d-biotin d-sulfoxide + H+ + NADH → Biotin + H2O + NAD+  (cytosol)
   Genes: WP_000185340.1 or BC48_RS24160

7. Biotin sulfoxide reductase, EC 1.-.-.-
   d-biotin d-sulfoxide + H+ + NADPH → Biotin + H2O + NADP+  (cytosol)
   Genes: BC48_RS24160 or WP_000185340.1

8. biotin-carboxyl-carrier-protein:carbon-dioxide ligase (ADP-forming)
   Holocarboxylase (biotin covalent bound to Lys residue of apoC) + ATP + Bicarbonate → ADP + Carboxybiotin-carboxyl-carrier protein + H+ + phosphate  (cytosol)
   Genes: (BC48_RS22495 and BC48_RS26760 and BC48_RS22490 and unknown gene) or WP_000815575.1

9. Biotinidase (Biotin), EC 3.5.1.12
   Biocytin + H2O → Biotin + L-lysine  (cytosol)
   Genes: WP_001301638.1 or BC48_RS26690

10. Malonyl-CoA methyltransferase BioC, EC 2.1.1.197
   S-Adenosyl-L-methionine + Malonyl-CoA → S-Adenosyl-L-homocysteine + Malonyl-CoA methyl ester  (cytosol)

11. Malonyl-CoA condensation catalyzed by FabH
   H+ + Malonyl-[acyl-carrier protein] + Malonyl-CoA methyl ester → 3-ketoglutaryl-ACP methyl ester + CO2 + CoA  (cytosol)

12. 3-ketoacyl-ACP-reductase (FabG)
   3-ketoglutaryl-ACP methyl ester + H+ + NADPH → 3-hydroxyglutaryl-ACP methyl ester + NADP+  (cytosol)

13. 3-hydroxyacyl-ACP-dehydratase (FabZ)
   3-hydroxyglutaryl-ACP methyl ester → Enoylglutaryl-ACP methyl ester + H2O  (cytosol)

14. Enoyl-ACP-reductase (FabI)
   Enoylglutaryl-ACP methyl ester + H+ + NADPH → Glutaryl-ACP methyl ester + NADP+  (cytosol)

15. Glutaryl-ACP condensation catalyzed by FabB or FabF
   Glutaryl-ACP methyl ester + H+ + Malonyl-[acyl-carrier protein] → 3-ketopimeloyl-ACP methyl ester + acyl carrier protein + CO2  (cytosol)

16. 3-ketoacyl-ACP-reductase (FabG)
   3-ketopimeloyl-ACP methyl ester + H+ + NADPH → 3-hydroxypimeloyl-ACP methyl ester + NADP+  (cytosol)

17. 3-hydroxyacyl-ACP-dehydratase (FabZ)
   3-hydroxypimeloyl-ACP methyl ester → Enoylpimeloyl-ACP methyl ester + H2O  (cytosol)

18. Enoyl-ACP-reductase (FabI)
   Enoylpimeloyl-ACP methyl ester + H+ + NADPH → NADP+ + Pimeloyl-ACP methyl ester  (cytosol)

19. Cleavage of ester from pimeloyl-ACP methyl ester (BioH), EC 3.1.1.85
   H2O + Pimeloyl-ACP methyl ester → H+ + methanol + Pimeloyl-ACP  (cytosol)
   Genes: 1005480.3.4357_4.peg

Subsystem: Biotin metabolism